Ubiquinone and other terpenoid-quinone biosynthesis in Lactobacillus acetotolerans
Subsystem of KBase model GCF_001042405.1, a genome-scale metabolic model of Lactobacillus acetotolerans. It holds 13 reactions and 2 genes.
The model file names no subsystems; reactions are grouped by the subsystem or pathway that their identifiers have in BiGG, VMH, KEGG or MetaCyc, so a group may be only a fragment of its pathway.

reaction | equation | compartment | EC | gene rule | PMID
rxn00527_c0: L-Tyrosine:2-oxoglutarate aminotransferase | 2-Oxoglutarate + L-Tyrosine <=> L-Glutamate + p-hydroxyphenylpyruvate | cytosol | 2.6.1.1, 2.6.1.5, 2.6.1.57 | LBAT_RS05505 or LBAT_RS06715 | -
rxn01182_c0: 4-Coumarate:CoA ligase (AMP-forming) | PPi + AMP + H+ + 4-Coumaroyl-CoA => ATP + CoA + 4-Coumarate | cytosol | 6.2.1.12 | - | -
rxn01611_c0: trans-cinnamate,NADPH:oxygen oxidoreductase (4-hydroxylating) | H2O + NADP + 4-Coumarate => NADPH + O2 + H+ + (E)-Cinnamate | cytosol | 1.14.13.11 | - | -
rxn03893_c0: all-trans-octaprenyl-diphosphate:4-hydroxybenzoate 3-octaprenyltransferase | 4-Hydroxybenzoate + Farnesylfarnesylgeraniol => PPi + H+ + 3-Octaprenyl-4-hydroxybenzoate | cytosol | 2.5.1.-, 2.5.1.39 | - | -
rxn03393_c0: 3-octaprenyl-4-hydroxybenzoate carboxy-lyase | H+ + 3-Octaprenyl-4-hydroxybenzoate => CO2 + 2-Octaprenylphenol | cytosol | 4.1.1.- | - | -
rxn03397_c0 | S-Adenosyl-L-methionine + 2-Octaprenyl-6-methoxy-1,4-benzoquinone => S-Adenosyl-homocysteine + H+ + 2-Octaprenyl-3-methyl-6-methoxy-1,4-benzoquinone | cytosol | 2.1.1.201 | - | -
rxn04139_c0: 2-Octaprenyl-3-methyl-6-methoxy-1,4-benzoquinone ,NADPH2:oxygen oxidoreductase | NADPH + O2 + H+ + 2-Octaprenyl-3-methyl-6-methoxy-1,4-benzoquinone => H2O + NADP + 2-Octaprenyl-3-methyl-5-hydroxy-6-methoxy-1,4-benzoquinone | cytosol | 1.14.13.- | - | -
rxn11946_c0: 3-demethylubiquinone-9 3-o-methyltransferase | S-Adenosyl-L-methionine + 2-Octaprenyl-3-methyl-5-hydroxy-6-methoxy-1,4-benzoquinone => S-Adenosyl-homocysteine + H+ + Ubiquinone-8 | cytosol | 2.1.1.64 | - | -
rxn02832_c0: (1R,6R)-6-hydroxy-2-succinylcyclohexa-2,4-diene-1-carboxylate hydrolyase (2-succinylbenzoate-forming) | SHCHC => H2O + Succinylbenzoate | cytosol | 4.2.1.113 | - | -
rxn02831_c0: O-Succinylbenzoate:CoA ligase (AMP-forming) | ATP + CoA + Succinylbenzoate => PPi + AMP + H+ + Succinylbenzoyl-CoA | cytosol | 6.2.1.26 | - | -
rxn02898_c0: O-Succinylbenzoyl-CoA 1,4-dihydroxy-2-naphthoate-lyase | Succinylbenzoyl-CoA => CoA + 1-4-Dihydroxy-2-naphthoate | cytosol | 4.1.3.36 | - | -
rxn01827_c0: 4-Hydroxyphenylpyruvate:oxygen oxidoreductase (hydroxylating,decarboxylating) | CO2 + Homogentisate => O2 + p-hydroxyphenylpyruvate | cytosol | 1.13.11.27 | - | -
rxn03395_c0: S-adenosyl-L-methionine:3-(all-trans-octaprenyl)benzene-1,2-diol 2-O-methyltransferase | S-Adenosyl-L-methionine + 2-Octaprenyl-6-hydroxyphenol => S-Adenosyl-homocysteine + H+ + 2-Octaprenyl-6-methoxyphenol | cytosol | 2.1.1.222 | - | -